SRR9221909.asm1 (Gibbons-Lab/2021_microbiome_course_data): Nitrogen metabolism
Organism: an organism or community that the file does not name
14 reactions and 8 genes.
The model file names no subsystems; reactions are grouped by the subsystem or pathway that their identifiers have in BiGG, VMH, KEGG or MetaCyc, so a group may be only a fragment of its pathway.

- Allantoin + H2O => Allantoate + H+ in the cytosol. Allantoinase (EC 3.5.2.5), encoded by k79_63_57. Rhea 30819, 30820; MetaNetX MNXR95769.
- 2-Oxoglutarate + 2 Reduced ferredoxin + L-Glutamine + 2 H+ => 2 Oxidized ferredoxin + 2 L-Glutamate in the cytosol. L-glutamate ferredoxin oxidoreductase (EC 1.4.7.1), encoded by k79_102_13. KEGG R00021; MetaNetX MNXR100245.
- CO2 + H2O <=> Carbonic acid in the cytosol. Carboxylic acid dissociation, encoded by k79_101_54. MetaNetX MNXR138493.
- H+ + NADH + 2 Nitric oxide => H2O + Nitrous oxide + NAD+ in the cytosol. NADH:flavorubredoxin oxidoreductase (EC 1.7.1.14), encoded by k79_116_1 or k79_63_47. Rhea 29607, 29608; KEGG R02492; MetaNetX MNXR101954.
- H+ + Nitrous oxide + NADH => H2O + Nitrogen + NAD+ in the cytosol. Nitrous oxide reductase (nadh) (EC 1.7.99.6), encoded by k79_100_8. MetaNetX MNXR101796.
- NADH + 2 Nitric oxide + 2 O2 => H+ + NAD+ + 2 Nitrate in the cytosol. Nitric oxide dioxygenase (EC 1.14.12.17), encoded by k79_26_19. Rhea 19469, 19470; KEGG R05724; MetaNetX MNXR101996.
- 2 Reduced ferredoxin + 2 H+ + Nitrate => 2 Oxidized ferredoxin + H2O + Nitrite in the cytosol. Ferredoxin-nitrate reductase (EC 1.7.7.2), encoded by k79_23_86. KEGG R00791; MetaNetX MNXR101913.
- 5 H+ + 3 NADPH + Nitrite => 2 H2O + 3 NADP+ + Ammonium in the cytosol. Nitrite Reductase (NADPH) (EC 1.7.1.4), encoded by k79_63_47. Rhea 24632, 24633; KEGG R00789; MetaNetX MNXR102063.
- 4 H+ + 3 NADH + Nitrite => H2O + 3 NAD+ + Ammonium hydroxide in the cytosol. Nitrite reductase (NADH), encoded by k79_63_47. MetaNetX MNXR102068.
- 4 H+ + 3 NADPH + Nitrite => H2O + 3 NADP+ + Ammonium hydroxide in the cytosol. Nitrite reductase (NADPH) (EC 1.7.1.4), encoded by k79_63_47. MetaNetX MNXR102069.
- H+ + NADH + Nitrate => H2O + NAD+ + Nitrite in the cytosol. Nitrate reductase (NADH) (EC 1.7.1.1, 1.7.1.2), encoded by k79_23_86. Rhea 17913, 17914; KEGG R00794; MetaNetX MNXR101964.
- NADPH + 2 Nitric oxide + 2 O2 => H+ + NADP+ + 2 Nitrate in the cytosol. Nitric oxide dioxygenase (EC 1.14.12.17), encoded by k79_26_19. Rhea 19465, 19466; KEGG R05725; MetaNetX MNXR101997.
- 2 H+ [periplasm] + Nitrite [periplasm] + 3 Ubiquinol-8 [cytosol] => 2 H2O [periplasm] + Ammonium [periplasm] + 3 Ubiquinone-8 [cytosol]. Nitrite Reductase (Ubiquinole-8, periplasm), no gene assigned. Rhea 29155, 29156; MetaNetX MNXR102064.
- H2O + 2 H+ + (-)-Ureidoglycolate => CO2 + Glyoxylate + 2 Ammonium in the cytosol. Ureidoglycolate hydrolase (EC 3.5.1.116, 3.5.3.19), no gene assigned. Rhea 19809, 19810; KEGG R00469; MetaNetX MNXR105091.

Genes: k79_63_57, k79_102_13, k79_101_54, k79_100_8, k79_23_86, k79_116_1, k79_63_47, k79_26_19